A KEGG organism pathway
Organism: Paraburkholderia edwinii (Prokaryotes > Bacteria > Betaproteobacteria > Paraburkholderia) (part 2 of 3)
Genes are placed on KEGG's reference pathway by orthology. The organism may not use every step.

## Further reactions
- 5-Formyl-5,6,7,8-tetrahydromethanopterin <=> 5,10-Methenyltetrahydromethanopterin. 5,10-Methenyltetrahydromethanopterin + H2O <=> 5-Formyl-5,6,7,8-tetrahydromethanopterin + H+ (R03464, EC 3.5.4.27). Catalysed by methenyltetrahydromethanopterin cyclohydrolase: mch (KZJ38_25875).
- Acetate <=> Acetyl-CoA. ATP + Acetate + CoA <=> AMP + Diphosphate + Acetyl-CoA (R00235, EC 6.2.1.1). Catalysed by acetyl-CoA synthetase: KZJ38_02495, acs (KZJ38_08705), KZJ38_34430.
- 10-Formyltetrahydrofolate <=> 5,10-Methenyltetrahydrofolate. 5,10-Methenyltetrahydrofolate + H2O <=> 10-Formyltetrahydrofolate + H+ (R01655, EC 3.5.4.9). Catalysed by methylenetetrahydrofolate dehydrogenase (NADP+) / methenyltetrahydrofolate cyclohydrolase: folD (KZJ38_14285).
- 5,10-Methenyltetrahydrofolate <=> 5,10-Methylenetetrahydrofolate. 5,10-Methylenetetrahydrofolate + NADP+ <=> 5,10-Methenyltetrahydrofolate + NADPH (R01220, EC 1.5.1.5). Catalysed by methylenetetrahydrofolate dehydrogenase (NADP+) / methenyltetrahydrofolate cyclohydrolase: folD.
- 5,10-Methylenetetrahydrofolate <=> 5-Methyltetrahydrofolate. 5-Methyltetrahydrofolate + NAD+ <=> 5,10-Methylenetetrahydrofolate + NADH + H+ (R07168, EC 1.5.1.54). Catalysed by methylenetetrahydrofolate reductase (NADH): metF (KZJ38_02310).
- Nicotinate <=> 6-Hydroxynicotinate. Nicotinate + H2O + 2 Ferricytochrome <=> 6-Hydroxynicotinate + 2 Ferrocytochrome + 2 H+ (R09473, EC 1.17.2.1). Catalysed by nicotinate dehydrogenase subunit A: KZJ38_05555; nicotinate dehydrogenase subunit B: KZJ38_05560.
- Maleic acid <=> Fumarate (R01087, EC 5.2.1.1). Catalysed by maleate isomerase: KZJ38_19170.
- (2R)-3-Sulfolactate <=> 3-Sulfopyruvate. (2R)-3-Sulfolactate + NAD+ <=> 3-Sulfopyruvate + NADH + H+ (R07136, EC 1.1.1.37). Catalysed by malate dehydrogenase: KZJ38_36260.
- D-Galactonate <=> 2-Dehydro-3-deoxy-D-galactonate. D-Galactonate <=> 2-Dehydro-3-deoxy-D-galactonate + H2O (R03033, EC 4.2.1.6). Catalysed by galactonate dehydratase: dgoD (KZJ38_20525).
- L-Aspartate <=> 4-Phospho-L-aspartate. ATP + L-Aspartate <=> ADP + 4-Phospho-L-aspartate (R00480, EC 2.7.2.4). Catalysed by aspartate kinase: KZJ38_13820.
- 4-Phospho-L-aspartate <=> L-Aspartate 4-semialdehyde. L-Aspartate 4-semialdehyde + Orthophosphate + NADP+ <=> 4-Phospho-L-aspartate + NADPH + H+ (R02291, EC 1.2.1.11). Catalysed by aspartate-semialdehyde dehydrogenase: asd (KZJ38_36205).
- L-Ribulose 5-phosphate <=> D-Xylulose 5-phosphate (R05850, EC 5.1.3.4). Catalysed by L-ribulose-5-phosphate 4-epimerase: araD (KZJ38_27130).
- 3-Oxopropanoate <=> Acetyl-CoA. 3-Oxopropanoate + CoA + NAD+ <=> Acetyl-CoA + CO2 + NADH + H+ (R00705, EC 1.2.1.18, 1.2.1.27). Catalysed by malonate-semialdehyde dehydrogenase (acetylating) / methylmalonate-semialdehyde dehydrogenase: KZJ38_01500, KZJ38_23270, KZJ38_28705.
- 3-Oxopropanoate <=> Acetyl-CoA. 3-Oxopropanoate + CoA + NADP+ <=> Acetyl-CoA + CO2 + NADPH + H+ (R00706, EC 1.2.1.18). Catalysed by malonate-semialdehyde dehydrogenase (acetylating) / methylmalonate-semialdehyde dehydrogenase: KZJ38_01500, KZJ38_23270, KZJ38_28705.
- (S)-Malate <=> Pyruvate + CO2. (S)-Malate + NADP+ <=> Pyruvate + CO2 + NADPH + H+ (R00216, EC 1.1.1.40). Catalysed by malate dehydrogenase (oxaloacetate-decarboxylating)(NADP+): KZJ38_02765, KZJ38_04220, KZJ38_24290, KZJ38_25310.
- 2-Oxo-2,3-dihydrofuran-5-acetate <=> 3-Oxoadipate. 2-Oxo-2,3-dihydrofuran-5-acetate + H2O <=> 3-Oxoadipate (R02991, EC 3.1.1.24). Catalysed by 3-oxoadipate enol-lactonase: KZJ38_19175, pcaD (KZJ38_21755), pcaD (KZJ38_24690), KZJ38_32225, KZJ38_33900; 3-oxoadipate enol-lactonase / 4-carboxymuconolactone decarboxylase: pcaD (KZJ38_26820).
- Phthalate <=> cis-4,5-Dihydroxycyclohexa-1(6),2-diene-1,2-dicarboxylate. Phthalate + Oxygen + NADH + H+ <=> cis-4,5-Dihydroxycyclohexa-1(6),2-diene-1,2-dicarboxylate + NAD+ (R03630, EC 1.14.12.7). Catalysed by phthalate 4,5-dioxygenase: KZJ38_26705.
- 4,5-Dihydroxyphthalate <=> 3,4-Dihydroxybenzoate. 4,5-Dihydroxyphthalate <=> 3,4-Dihydroxybenzoate + CO2 (R01635, EC 4.1.1.55). Catalysed by 4,5-dihydroxyphthalate decarboxylase: KZJ38_26715, KZJ38_27355.
- Nitrate <=> Nitrite. Nitrate + Hydroquinone <=> Nitrite + Quinone + H2O (R09497, EC 1.7.5.1). Catalysed by nitrate reductase / nitrite oxidoreductase, alpha subunit: KZJ38_17505; nitrate reductase / nitrite oxidoreductase, beta subunit: narH; nitrate reductase gamma subunit: narI.
- Methanol <=> Formaldehyde. Methanol + 2 Ferricytochrome cL <=> Formaldehyde + 2 Ferrocytochrome cL + 2 H+ (R01146, EC 1.1.2.10). Catalysed by lanthanide-dependent methanol dehydrogenase: KZJ38_25900.
- Thiosulfate <=> Sulfate. Thiosulfate + 5 H2O + 8 Ferricytochrome c <=> 2 Sulfate + 8 Ferrocytochrome c + 10 H+ (R10151). Catalysed by sulfane dehydrogenase subunit SoxC: soxC (KZJ38_32035); sulfur-oxidizing protein SoxY: KZJ38_25930; S-disulfanyl-L-cysteine oxidoreductase SoxD: KZJ38_32040.
- Anthranilate <=> Catechol. Anthranilate + Oxygen + NADH + H+ <=> Catechol + Ammonia + CO2 + NAD+ (R00823, EC 1.14.12.1). Catalysed by anthranilate 1,2-dioxygenase large subunit: KZJ38_24835; anthranilate 1,2-dioxygenase small subunit: KZJ38_24840.
- Anthranilate <=> Catechol. Anthranilate + Oxygen + NADPH + H+ <=> Catechol + Ammonia + CO2 + NADP+ (R00825, EC 1.14.12.1). Catalysed by anthranilate 1,2-dioxygenase large subunit: KZJ38_24835; anthranilate 1,2-dioxygenase small subunit: KZJ38_24840.
- Acetaldehyde <=> Acetate. Acetaldehyde + NAD+ + H2O <=> Acetate + NADH + H+ (R00710, EC 1.2.1.3). Catalysed by aldehyde dehydrogenase (NAD+): KZJ38_04940, KZJ38_13200, KZJ38_15370, KZJ38_22610, KZJ38_27330, KZJ38_29635, KZJ38_35100.
- Acetate <=> Acetyl-CoA. ATP + Acetate + CoA <=> ADP + Acetyl-CoA + Orthophosphate (R00229, EC 6.2.1.13). Catalysed by acetate---CoA ligase (ADP-forming): KZJ38_18860.
- Acetaldehyde <=> Acetate. Acetaldehyde + NADP+ + H2O <=> Acetate + NADPH + H+ (R00711, EC 1.2.1.-). Catalysed by aldehyde dehydrogenase: KZJ38_00885.
- Glycolaldehyde <=> Glycolate. Glycolaldehyde + NAD+ + H2O <=> Glycolate + NADH + H+ (R01333, EC 1.2.1.21). Catalysed by lactaldehyde dehydrogenase / glycolaldehyde dehydrogenase: aldA (KZJ38_17280).
- Glycolate <=> Glyoxylate. Glycolate + NADP+ <=> Glyoxylate + NADPH + H+ (R00465, EC 1.1.1.79). Catalysed by glyoxylate/hydroxypyruvate/2-ketogluconate reductase: KZJ38_06800, KZJ38_10965, KZJ38_13070; glyoxylate/hydroxypyruvate reductase: KZJ38_00105.
- Glycolate <=> Glyoxylate. Glycolate + Oxygen <=> Glyoxylate + Hydrogen peroxide (R00475, EC 1.1.3.15). Catalysed by glycolate dehydrogenase FAD-linked subunit: KZJ38_04700, glcD (KZJ38_29095); glycolate dehydrogenase FAD-binding subunit: glcE (KZJ38_04695), glcE (KZJ38_29100); glycolate dehydrogenase iron-sulfur subunit: glcF (KZJ38_04690), glcF (KZJ38_29105).
- Glycolate <=> Glyoxylate. Glycolate + Acceptor <=> Glyoxylate + Reduced acceptor (R00476, EC 1.1.99.14). Catalysed by glycolate dehydrogenase FAD-linked subunit: KZJ38_04700, glcD; glycolate dehydrogenase FAD-binding subunit: glcE; glycolate dehydrogenase iron-sulfur subunit: glcF.
- Fumarate + Acetoacetate <=> 4-Fumarylacetoacetate. Acetoacetate + Fumarate <=> 4-Fumarylacetoacetate + H2O (R01364, EC 3.7.1.2). Catalysed by fumarylacetoacetase: fahA (KZJ38_05200), fahA (KZJ38_22375); fumarylacetoacetate (FAA) hydrolase: KZJ38_21740.
- (S)-Malate <=> Glyoxylate. (S)-Malate + CoA <=> Acetyl-CoA + H2O + Glyoxylate (R00472, EC 2.3.3.9). Catalysed by malate synthase: aceB (KZJ38_13635), KZJ38_17270.
- Pyruvate <=> Phosphoenolpyruvate. ATP + Pyruvate <=> ADP + Phosphoenolpyruvate (R00200, EC 2.7.1.40). Catalysed by pyruvate kinase: pyk (KZJ38_20210).
- Phosphoenolpyruvate <=> 3-Phosphonopyruvate (R00661, EC 5.4.2.9). Catalysed by phosphoenolpyruvate phosphomutase: aepX (KZJ38_30035).
- 3-Phosphonopyruvate <=> Phosphonoacetaldehyde. 3-Phosphonopyruvate <=> Phosphonoacetaldehyde + CO2 (R04053, EC 4.1.1.82). Catalysed by phosphonopyruvate decarboxylase: aepY (KZJ38_30040).
- Phosphonoacetaldehyde <=> Phosphonoacetate. Phosphonoacetaldehyde + NAD+ + H2O <=> Phosphonoacetate + NADH + H+ (R04251, EC 1.2.1.-). Catalysed by phosphonoacetaldehyde dehydrogenase: phnY (KZJ38_30330).
- Phosphonoacetate <=> Acetate. Phosphonoacetate + H2O <=> Acetate + Orthophosphate (R00318, EC 3.11.1.2). Catalysed by phosphonoacetate hydrolase: phnA (KZJ38_30325), phnA (KZJ38_33540).
- Pyruvate <=> Acetyl-CoA. Pyruvate + CoA + NAD+ <=> Acetyl-CoA + CO2 + NADH + H+ (R00209, EC 1.2.1.104). Catalysed by pyruvate dehydrogenase E1 component: mdeB (KZJ38_10860), aceE (KZJ38_14260); dihydrolipoyl dehydrogenase: lpdA (KZJ38_09410), lpdA (KZJ38_14250), KZJ38_33225; pyruvate dehydrogenase E2 component (dihydrolipoyllysine-residue acetyltransferase): aceF (KZJ38_14255), KZJ38_35270.
- Pyruvate + Succinate semialdehyde <=> 2,4-Dihydroxyhept-2-enedioate. Succinate semialdehyde + Pyruvate <=> 2,4-Dihydroxyhept-2-enedioate (R01647, EC 4.1.2.52). Catalysed by 4-hydroxy-2-oxoheptanedioate aldolase: KZJ38_16835, KZJ38_26765, KZJ38_32345.
- Succinate semialdehyde <=> Succinate. Succinate semialdehyde + NAD+ + H2O <=> Succinate + NADH + H+ (R00713, EC 1.2.1.16). Catalysed by succinate-semialdehyde dehydrogenase / glutarate-semialdehyde dehydrogenase: KZJ38_18025, KZJ38_27085.
- Succinate semialdehyde <=> Succinate. Succinate semialdehyde + NADP+ + H2O <=> Succinate + NADPH + H+ (R00714, EC 1.2.1.16, 1.2.1.79). Catalysed by succinate-semialdehyde dehydrogenase / glutarate-semialdehyde dehydrogenase: KZJ38_18025, KZJ38_27085.
- (S)-3-Hydroxybutanoyl-CoA <=> Acetoacetyl-CoA. (S)-3-Hydroxybutanoyl-CoA + NADP+ <=> Acetoacetyl-CoA + NADPH + H+ (R01976, EC 1.1.1.157). Catalysed by 3-hydroxybutyryl-CoA dehydrogenase: KZJ38_08465.
- Oxaloacetate <=> Phosphoenolpyruvate. GTP + Oxaloacetate <=> GDP + Phosphoenolpyruvate + CO2 (R00431, EC 4.1.1.32). Catalysed by phosphoenolpyruvate carboxykinase (GTP): KZJ38_00790.
- Oxaloacetate <=> Phosphoenolpyruvate. ITP + Oxaloacetate <=> IDP + Phosphoenolpyruvate + CO2 (R00726, EC 4.1.1.32). Catalysed by phosphoenolpyruvate carboxykinase (GTP): KZJ38_00790.
- Adipyl-CoA <=> 5-Carboxy-2-pentenoyl-CoA. Adipyl-CoA + FAD <=> 5-Carboxy-2-pentenoyl-CoA + FADH2 (R06943, EC 1.3.99.-). Catalysed by acyl-CoA dehydrogenase: KZJ38_31180.
- L-Glutamate <=> L-Glutamine. 2 L-Glutamate + NADP+ <=> L-Glutamine + 2-Oxoglutarate + NADPH + H+ (R00114, EC 1.4.1.13). Catalysed by glutamate synthase (NADPH) large chain: KZJ38_03215; glutamate synthase (NADPH) small chain: KZJ38_03220.
- L-Glutamate <=> 2-Oxoglutarate. L-Glutamate + NAD+ + H2O <=> 2-Oxoglutarate + Ammonia + NADH + H+ (R00243, EC 1.4.1.2, 1.4.1.3). Catalysed by glutamate dehydrogenase (NAD(P)+): KZJ38_04380; glutamate dehydrogenase: KZJ38_35200.
- 2-Oxoglutarate <=> Succinyl-CoA. 2-Oxoglutarate + CoA + NAD+ <=> Succinyl-CoA + CO2 + NADH + H+ (R08549, EC 1.2.1.105). Catalysed by 2-oxoglutarate dehydrogenase E1 component: KZJ38_09400; dihydrolipoyl dehydrogenase: lpdA, KZJ38_33225; 2-oxoglutarate dehydrogenase E2 component (dihydrolipoamide succinyltransferase): odhB (KZJ38_09405).
- L-Glutamate <=> 4-Aminobutanoate. L-Glutamate <=> 4-Aminobutanoate + CO2 (R00261, EC 4.1.1.15). Catalysed by glutamate decarboxylase: KZJ38_31375.
- 4-Aminobutanoate <=> Succinate semialdehyde. 4-Aminobutanoate + 2-Oxoglutarate <=> Succinate semialdehyde + L-Glutamate (R01648, EC 2.6.1.19). Catalysed by 4-aminobutyrate aminotransferase: KZJ38_35260.
- L-Glutamate <=> L-Glutamyl-tRNA(Glu). tRNA(Glu) + L-Glutamate + ATP <=> L-Glutamyl-tRNA(Glu) + Diphosphate + AMP (R05578, EC 6.1.1.17). Catalysed by glutamyl-tRNA synthetase: gltX (KZJ38_13770).
- L-Glutamyl-tRNA(Glu) <=> (S)-4-Amino-5-oxopentanoate. L-Glutamyl-tRNA(Glu) + NADPH + H+ <=> (S)-4-Amino-5-oxopentanoate + tRNA(Glu) + NADP+ (R04109, EC 1.2.1.70). Catalysed by glutamyl-tRNA reductase: hemA (KZJ38_03620).
- (S)-4-Amino-5-oxopentanoate <=> 5-Aminolevulinate. 5-Aminolevulinate <=> (S)-4-Amino-5-oxopentanoate (R02272, EC 5.4.3.8). Catalysed by glutamate-1-semialdehyde 2,1-aminomutase: KZJ38_07745, hemL (KZJ38_18890).
- 5-Aminolevulinate <=> Porphobilinogen. 2 5-Aminolevulinate <=> Porphobilinogen + 2 H2O (R00036, EC 4.2.1.24). Catalysed by porphobilinogen synthase: hemB (KZJ38_03110).
- Porphobilinogen <=> Hydroxymethylbilane. 4 Porphobilinogen + H2O <=> Hydroxymethylbilane + 4 Ammonia (R00084, EC 2.5.1.61). Catalysed by hydroxymethylbilane synthase: hemC (KZJ38_12155), hemC (KZJ38_15395).
- Hydroxymethylbilane <=> Uroporphyrinogen III. Hydroxymethylbilane <=> Uroporphyrinogen III + H2O (R03165, EC 4.2.1.75). Catalysed by uroporphyrinogen III methyltransferase / synthase: hemDX (KZJ38_15390).
- Uroporphyrinogen III <=> Precorrin 2. 2 S-Adenosyl-L-methionine + Uroporphyrinogen III <=> 2 S-Adenosyl-L-homocysteine + Precorrin 2 (R03194, EC 2.1.1.107). Catalysed by uroporphyrin-III C-methyltransferase: cobA (KZJ38_15700); uroporphyrinogen III methyltransferase / synthase: hemDX.
- Isocitrate <=> Glyoxylate. Isocitrate <=> Succinate + Glyoxylate (R00479, EC 4.1.3.1). Catalysed by isocitrate/methylisocitrate lyase: aceA.
- 3-Phospho-D-glycerate <=> 3-Phosphonooxypyruvate. 3-Phospho-D-glycerate + NAD+ <=> 3-Phosphonooxypyruvate + NADH + H+ (R01513, EC 1.1.1.95). Catalysed by D-3-phosphoglycerate dehydrogenase / 2-oxoglutarate reductase: KZJ38_00800, KZJ38_29145.
- Glycerone phosphate <=> Methylglyoxal. Glycerone phosphate <=> Methylglyoxal + Orthophosphate (R01016, EC 4.2.3.3). Catalysed by methylglyoxal synthase: KZJ38_08130.
- D-Fructose 6-phosphate <=> D-Erythrose 4-phosphate. D-Fructose 6-phosphate + Orthophosphate <=> Acetyl phosphate + D-Erythrose 4-phosphate + H2O (R00761, EC 4.1.2.22). Catalysed by xylulose-5-phosphate/fructose-6-phosphate phosphoketolase: KZJ38_17285, KZJ38_28375.
- D-Ribose 5-phosphate <=> 5-Phospho-alpha-D-ribose 1-diphosphate. ATP + D-Ribose 5-phosphate <=> AMP + 5-Phospho-alpha-D-ribose 1-diphosphate (R01049, EC 2.7.6.1). Catalysed by ribose-phosphate pyrophosphokinase: KZJ38_21140.
- Delta1-Piperideine-2-carboxylate <=> L-Pipecolate. L-Pipecolate + NAD+ <=> Delta1-Piperideine-2-carboxylate + NADH + H+ (R02201, EC 1.5.1.1). Catalysed by 1-piperideine-2-carboxylate/1-pyrroline-2-carboxylate reductase [NAD(P)H]: KZJ38_30745.
- L-Serine <=> O-Acetyl-L-serine. L-Serine + Acetyl-CoA <=> O-Acetyl-L-serine + CoA (R00586, EC 2.3.1.30). Catalysed by serine O-acetyltransferase: cysE (KZJ38_13865), KZJ38_24665.
- Hydrogen sulfide + O-Acetyl-L-serine <=> Acetate + L-Cysteine. O-Acetyl-L-serine + Hydrogen sulfide <=> L-Cysteine + Acetate (R00897, EC 2.5.1.47). Catalysed by cysteine synthase: KZJ38_17300.
- L-Serine <=> 5,10-Methylenetetrahydromethanopterin. L-Serine + 5,6,7,8-Tetrahydromethanopterin <=> 5,10-Methylenetetrahydromethanopterin + Glycine + H2O (R09099, EC 2.1.2.1). Catalysed by glycine hydroxymethyltransferase: KZJ38_05120.
- 5,10-Methylenetetrahydromethanopterin <=> 5,10-Methenyltetrahydromethanopterin. 5,10-Methylenetetrahydromethanopterin + NADP+ <=> 5,10-Methenyltetrahydromethanopterin + NADPH (R08059, EC 1.5.1.-). Catalysed by methylene-tetrahydromethanopterin dehydrogenase: KZJ38_25885.
- 2-Phospho-D-glycerate <=> 3-Phospho-D-glycerate (R01518, EC 5.4.2.11). Catalysed by 2,3-bisphosphoglycerate-dependent phosphoglycerate mutase: gpmA (KZJ38_21380), KZJ38_26750; 2,3-bisphosphoglycerate-dependent phosphoglycerate mutase: KZJ38_04490.
- alpha-D-Glucose 6-phosphate <=> beta-D-Fructose 6-phosphate (R02740, EC 5.3.1.9). Catalysed by glucose-6-phosphate isomerase: pgi.
- Homogentisate <=> 4-Maleylacetoacetate. Homogentisate + Oxygen <=> 4-Maleylacetoacetate (R02519, EC 1.13.11.5). Catalysed by homogentisate 1,2-dioxygenase: hmgA (KZJ38_05195).
- 4-Maleylacetoacetate <=> 4-Fumarylacetoacetate (R03181, EC 5.2.1.2). Catalysed by maleylacetoacetate isomerase: maiA (KZJ38_21180), maiA (KZJ38_22440).
- Benzene-1,2,4-triol <=> 2-Maleylacetate. Benzene-1,2,4-triol + Oxygen <=> 2-Maleylacetate (R03891, EC 1.13.11.37). Catalysed by hydroxyquinol 1,2-dioxygenase: KZJ38_17255, KZJ38_28510.
- Benzene-1,2,4-triol <=> 3-Hydroxy-cis,cis-muconate. Benzene-1,2,4-triol + Oxygen <=> 3-Hydroxy-cis,cis-muconate (R04061, EC 1.13.11.37). Catalysed by hydroxyquinol 1,2-dioxygenase: KZJ38_17255, KZJ38_28510.
- 2,5-Dihydroxybenzoate <=> Maleylpyruvate. 2,5-Dihydroxybenzoate + Oxygen <=> Maleylpyruvate (R02656, EC 1.13.11.4). Catalysed by gentisate 1,2-dioxygenase: KZJ38_19095.
- 3-Fumarylpyruvate <=> Fumarate + Pyruvate. 3-Fumarylpyruvate + H2O <=> Fumarate + Pyruvate (R01085, EC 3.7.1.20). Catalysed by fumarylpyruvate hydrolase: KZJ38_21185.
- 4-Hydroxybenzoate <=> Phenol. 4-Hydroxybenzoate <=> Phenol + CO2 (R01238, EC 4.1.1.61). Catalysed by flavin prenyltransferase: KZJ38_03600, KZJ38_19085, KZJ38_22360, KZJ38_24820, KZJ38_32255.
- 3,4-Dihydroxybenzoate <=> 3-Carboxy-cis,cis-muconate. 3,4-Dihydroxybenzoate + Oxygen <=> 3-Carboxy-cis,cis-muconate (R01631, EC 1.13.11.3). Catalysed by protocatechuate 3,4-dioxygenase, alpha subunit: KZJ38_26810; protocatechuate 3,4-dioxygenase, beta subunit: pcaH (KZJ38_26805).
- Formate <=> CO2. Formate + NAD+ <=> H+ + CO2 + NADH (R00519, EC 1.17.1.9). Catalysed by formate dehydrogenase major subunit: fdhF (KZJ38_06365), fdnG (KZJ38_26520); formate dehydrogenase iron-sulfur subunit: KZJ38_06370, fdxH (KZJ38_26525); formate dehydrogenase subunit delta: KZJ38_06360; formate dehydrogenase subunit gamma: KZJ38_06375, KZJ38_26530.
- 2,3-Dihydroxybenzoate <=> Catechol. 2,3-Dihydroxybenzoate <=> Catechol + CO2 (R00821, EC 4.1.1.46). Catalysed by 2,3-dihydroxybenzoate decarboxylase: KZJ38_16720.
- Formylmethanofuran <=> Formate. Formylmethanofuran + H2O <=> Formate + Methanofuran (R08060, EC 1.2.7.12). Catalysed by formylmethanofuran dehydrogenase subunit A: KZJ38_24955; formylmethanofuran dehydrogenase subunit B: KZJ38_24960; formylmethanofuran dehydrogenase subunit C: KZJ38_24945.
- (2R,3S)-2,3-Dimethylmalate <=> Pyruvate. (2R,3S)-2,3-Dimethylmalate <=> Propanoate + Pyruvate (R01355, EC 4.1.3.32). Catalysed by 2,3-dimethylmalate lyase: KZJ38_30925.
- Formaldehyde <=> Formate. Formaldehyde + NAD+ + H2O <=> Formate + NADH + H+ (R00604, EC 1.2.1.46). Catalysed by glutathione-independent formaldehyde dehydrogenase: KZJ38_11305.
- S-(Hydroxymethyl)glutathione <=> S-Formylglutathione. S-(Hydroxymethyl)glutathione + NAD+ <=> S-Formylglutathione + NADH + H+ (R06983, EC 1.1.1.284). Catalysed by S-(hydroxymethyl)glutathione dehydrogenase / alcohol dehydrogenase: KZJ38_20105.
- S-Formylglutathione <=> Formate. S-Formylglutathione + H2O <=> Formate + Glutathione (R00527, EC 3.1.2.12). Catalysed by S-formylglutathione hydrolase: fghA (KZJ38_20100).
- Formaldehyde <=> 5,10-Methylenetetrahydromethanopterin. 5,6,7,8-Tetrahydromethanopterin + Formaldehyde <=> 5,10-Methylenetetrahydromethanopterin + H2O (R08058, EC 4.2.1.147). Catalysed by 5,6,7,8-tetrahydromethanopterin hydro-lyase: fae (KZJ38_25855).
- 4-Cresol <=> 4-Hydroxybenzaldehyde. 4-Cresol + 4 Oxidized azurin + H2O <=> 4-Hydroxybenzaldehyde + 4 Reduced azurin + 4 H+ (R02675, EC 1.17.9.1). Catalysed by 4-cresol dehydrogenase (hydroxylating) flavoprotein subunit: KZJ38_09475.
- D-Gluconic acid <=> 6-Phospho-D-gluconate. ATP + D-Gluconic acid <=> ADP + 6-Phospho-D-gluconate (R01737, EC 2.7.1.12). Catalysed by gluconokinase: KZJ38_04365.
- D-Gluconic acid <=> 2-Keto-D-gluconic acid. D-Gluconic acid + NADP+ <=> 2-Keto-D-gluconic acid + NADPH + H+ (R01739, EC 1.1.1.215). Catalysed by glyoxylate/hydroxypyruvate/2-ketogluconate reductase: KZJ38_06800, KZJ38_10965, KZJ38_13070.
- D-Gluconic acid <=> 2-Keto-D-gluconic acid. D-Gluconic acid + FAD <=> 2-Keto-D-gluconic acid + FADH2 (R01741, EC 1.1.99.3). Catalysed by gluconate 2-dehydrogenase alpha chain: KZJ38_15050; gluconate 2-dehydrogenase gamma chain: KZJ38_15055.
- 2-Dehydro-3-deoxy-D-gluconate <=> (4S)-4,6-Dihydroxy-2,5-dioxohexanoate. 2-Dehydro-3-deoxy-D-gluconate + NAD+ <=> (4S)-4,6-Dihydroxy-2,5-dioxohexanoate + NADH + H+ (R01542, EC 1.1.1.127). Catalysed by 2-dehydro-3-deoxy-D-gluconate 5-dehydrogenase: kduD (KZJ38_30680).
- L-Aspartate 4-semialdehyde <=> (2S,4S)-4-Hydroxy-2,3,4,5-tetrahydrodipicolinate. L-Aspartate 4-semialdehyde + Pyruvate <=> (2S,4S)-4-Hydroxy-2,3,4,5-tetrahydrodipicolinate + H2O (R10147, EC 4.3.3.7). Catalysed by 4-hydroxy-tetrahydrodipicolinate synthase: KZJ38_05520, dapA (KZJ38_14030), KZJ38_25655.
- 5-Hydroxyectoine <=> (2S,3S)-2-Acetamido-3-hydroxy-4-aminobutyrate. 5-Hydroxyectoine + H2O <=> (2S,3S)-2-Acetamido-3-hydroxy-4-aminobutyrate (R13638, EC 3.5.4.44). Catalysed by ectoine hydrolase: doeA.
- (2S,3S)-2-Acetamido-3-hydroxy-4-aminobutyrate <=> 4-Amino-L-allothreonine. (2S,3S)-2-Acetamido-3-hydroxy-4-aminobutyrate + H2O <=> 4-Amino-L-allothreonine + Acetate (R13639, EC 3.5.1.125). Catalysed by N2-acetyl-L-2,4-diaminobutanoate deacetylase: doeB.
- 3-Hydroxypimeloyl-CoA <=> 3-Oxopimeloyl-CoA. 3-Hydroxypimeloyl-CoA + NAD+ <=> 3-Oxopimeloyl-CoA + NADH + H+ (R05305, EC 1.1.1.35). Catalysed by 3-hydroxyacyl-CoA dehydrogenase: KZJ38_10540, KZJ38_20765.
- 3-Oxopimeloyl-CoA <=> Glutaryl-CoA. 3-Oxopimeloyl-CoA + CoA <=> Glutaryl-CoA + Acetyl-CoA (R05586, EC 2.3.1.16). Catalysed by acetyl-CoA acyltransferase: KZJ38_20760.
- Xanthine <=> Urate. Xanthine + NAD+ + H2O <=> Urate + NADH + H+ (R02103, EC 1.17.1.4). Catalysed by xanthine dehydrogenase YagR molybdenum-binding subunit: KZJ38_27035, KZJ38_30140, KZJ38_31445; xanthine dehydrogenase YagS FAD-binding subunit: KZJ38_27030, KZJ38_30145, KZJ38_31440; xanthine dehydrogenase small subunit: xdhA (KZJ38_05260), xdhA (KZJ38_06295); xanthine dehydrogenase large subunit: xdhB (KZJ38_05265), xdhB (KZJ38_06290); xanthine dehydrogenase YagT iron-sulfur-binding subunit: KZJ38_27025, KZJ38_30150, KZJ38_31435.
- 5-Hydroxyisourate <=> 5-Hydroxy-2-oxo-4-ureido-2,5-dihydro-1H-imidazole-5-carboxylate. 5-Hydroxyisourate + H2O <=> 5-Hydroxy-2-oxo-4-ureido-2,5-dihydro-1H-imidazole-5-carboxylate (R06601, EC 3.5.2.17). Catalysed by 5-hydroxyisourate hydrolase: uraH (KZJ38_13235).
- (S)-Allantoin <=> Allantoate. (S)-Allantoin + H2O <=> Allantoate (R02425, EC 3.5.2.5). Catalysed by allantoinase: puuE (KZJ38_13260).
- Allantoate <=> (S)-Ureidoglycolate + Urea. Allantoate + H2O <=> (S)-Ureidoglycolate + Urea (R02422, EC 3.5.3.4). Catalysed by allantoicase: alc (KZJ38_04270), alc (KZJ38_13250).
- Urea <=> HCO3- + Ammonia. Urea + 2 H2O <=> HCO3- + 2 Ammonia (R13420, EC 3.5.1.5). Catalysed by urease subunit alpha: ureC (KZJ38_15840); urease subunit beta: KZJ38_15835; urease subunit gamma: ureA (KZJ38_15830).
- Ammonia <=> L-Glutamine. ATP + L-Glutamate + Ammonia <=> ADP + Orthophosphate + L-Glutamine (R00253, EC 6.3.1.2). Catalysed by glutamine synthetase: glnA (KZJ38_14350), KZJ38_34815.
- (S)-Allantoin <=> (R)(-)-Allantoin (R03925, EC 5.1.99.3). Catalysed by allantoin racemase: KZJ38_13265.
- Acrylic acid <=> Propenoyl-CoA. Acetyl-CoA + Acrylic acid <=> Acetate + Propenoyl-CoA (R05509, EC 2.8.3.12). Catalysed by glutaconate CoA-transferase, subunit A: KZJ38_35830; glutaconate CoA-transferase, subunit B: KZJ38_35825.
- Acrylic acid <=> Acrylamide. Acrylic acid + Ammonia <=> Acrylamide + H2O (R05551, EC 3.5.1.4). Catalysed by amidase: KZJ38_00380, KZJ38_15875, KZJ38_23420, KZJ38_27240, KZJ38_28295, KZJ38_29305, KZJ38_32740.
- Acrylamide <=> Acrylonitrile. Acrylamide <=> Acrylonitrile + H2O (R05379, EC 4.2.1.84). Catalysed by nitrile hydratase subunit alpha: nthA (KZJ38_12585), nthA (KZJ38_25480); nitrile hydratase subunit beta: nthB (KZJ38_12580), nthB (KZJ38_25475).
- Sulfite <=> Sulfate. Sulfite + Quinone + H2O <=> Sulfate + Hydroquinone (R11487, EC 1.8.5.6). Catalysed by sulfite dehydrogenase (quinone) subunit SoeA: KZJ38_22725; sulfite dehydrogenase (quinone) subunit SoeB: KZJ38_22720; sulfite dehydrogenase (quinone) subunit SoeC: KZJ38_22715.
- O-Succinyl-L-homoserine + Hydrogen sulfide <=> L-Homocysteine + Succinate (R01288, EC 2.5.1.-). Catalysed by O-succinylhomoserine sulfhydrylase: KZJ38_07240, KZJ38_36145.
- 3-Oxoadipate <=> 2-Maleylacetate. 3-Oxoadipate + NAD+ <=> 2-Maleylacetate + NADH + H+ (R02988, EC 1.3.1.32). Catalysed by maleylacetate reductase: KZJ38_28505, KZJ38_32260.
- 3-Oxoadipate <=> 2-Maleylacetate. 3-Oxoadipate + NADP+ <=> 2-Maleylacetate + NADPH + H+ (R02989, EC 1.3.1.32). Catalysed by maleylacetate reductase: KZJ38_28505, KZJ38_32260.
- 3-Oxoadipate <=> 3-Oxoadipyl-CoA. Succinyl-CoA + 3-Oxoadipate <=> Succinate + 3-Oxoadipyl-CoA (R02990, EC 2.8.3.6). Catalysed by 3-oxoadipate CoA-transferase, alpha subunit: KZJ38_24680; 3-oxoadipate CoA-transferase, beta subunit: KZJ38_24685.
- Methanethiol <=> Hydrogen sulfide. Methanethiol + Oxygen + H2O <=> Hydrogen sulfide + Formaldehyde + Hydrogen peroxide (R01851, EC 1.8.3.4). Catalysed by methanethiol oxidase: KZJ38_22880.
- Thiosulfate <=> Sulfite. Thiosulfate + Cyanide ion <=> Sulfite + Thiocyanate (R01931, EC 2.8.1.1). Catalysed by thiosulfate/3-mercaptopyruvate sulfurtransferase: KZJ38_35925.
- Parapyruvate <=> Pyruvate. Parapyruvate <=> 2 Pyruvate (R00008, EC 4.1.3.17). Catalysed by 4-hydroxy-4-methyl-2-oxoglutarate aldolase: KZJ38_27490, ligK (KZJ38_32540).
- Carbamoyl phosphate <=> Ammonia + CO2. ATP + Ammonia + HCO3- <=> ADP + Carbamoyl phosphate + H2O (R00150, EC 2.7.2.2). Catalysed by carbamate kinase: arcC (KZJ38_28335).
- D-Glucose 1-phosphate <=> UDP-glucose. UTP + D-Glucose 1-phosphate <=> Diphosphate + UDP-glucose (R00289, EC 2.7.7.9). Catalysed by UTP--glucose-1-phosphate uridylyltransferase: galU (KZJ38_07980), galU (KZJ38_10790), galU (KZJ38_34365).
- UDP-glucose <=> UDP-glucuronate. UDP-glucose + H2O + 2 NAD+ <=> UDP-glucuronate + 2 NADH + 2 H+ (R00286, EC 1.1.1.22). Catalysed by UDPglucose 6-dehydrogenase: KZJ38_06475, KZJ38_10710.
- 4-Carboxy-4-hydroxy-2-oxoadipate <=> Pyruvate + Oxaloacetate. 4-Carboxy-4-hydroxy-2-oxoadipate <=> Oxaloacetate + Pyruvate (R00350, EC 4.1.3.17). Catalysed by 4-hydroxy-4-methyl-2-oxoglutarate aldolase: KZJ38_27490, ligK.
- O-Phospho-L-serine <=> L-Serine. O-Phospho-L-serine + H2O <=> L-Serine + Orthophosphate (R00582, EC 3.1.3.3). Catalysed by phosphoserine phosphatase: serB (KZJ38_10255).
- (R)-Lactate <=> Pyruvate. (R)-Lactate + NAD+ <=> Pyruvate + NADH + H+ (R00704, EC 1.1.1.28). Catalysed by D-lactate dehydrogenase: KZJ38_05225.
- Ethanol <=> Acetaldehyde. Ethanol + NADP+ <=> Acetaldehyde + NADPH + H+ (R00746, EC 1.1.1.2). Catalysed by alcohol dehydrogenase (NADP+): KZJ38_23265.
- Ethanol <=> Acetaldehyde. Ethanol + NAD+ <=> Acetaldehyde + NADH + H+ (R00754, EC 1.1.1.1). Catalysed by S-(hydroxymethyl)glutathione dehydrogenase / alcohol dehydrogenase: KZJ38_20105; alcohol dehydrogenase, propanol-preferring: KZJ38_22850.
- D-Fructose 1-phosphate <=> Glycerone phosphate. D-Fructose 1-phosphate <=> Glycerone phosphate + D-Glyceraldehyde (R02568, EC 4.1.2.13). Catalysed by fructose-bisphosphate aldolase, class I: KZJ38_35110; fructose-bisphosphate aldolase, class II: fba.
- alpha-D-Glucose <=> beta-D-Glucose (R01602, EC 5.1.3.3). Catalysed by aldose 1-epimerase: KZJ38_04190, KZJ38_05450.
- D-Glucono-1,5-lactone <=> D-Gluconic acid. D-Glucono-1,5-lactone + H2O <=> D-Gluconic acid (R01519, EC 3.1.1.17). Catalysed by gluconolactonase: KZJ38_10940, KZJ38_24640, KZJ38_27060, KZJ38_27985, KZJ38_35550.
- beta-D-Glucose <=> beta-D-Glucose 6-phosphate. ATP + beta-D-Glucose <=> ADP + beta-D-Glucose 6-phosphate (R01600, EC 2.7.1.2). Catalysed by glucokinase: KZJ38_18845.
- beta-D-Glucose <=> beta-D-Glucose 6-phosphate. Polyphosphate + beta-D-Glucose <=> Polyphosphate + beta-D-Glucose 6-phosphate (R02187, EC 2.7.1.63). Catalysed by polyphosphate glucokinase: KZJ38_05380.

The pathway described above: Microbial metabolism in diverse environments - Paraburkholderia edwinii
KEGG pathway pew01120
